SRR9220611.asm1 (Gibbons-Lab/2021_microbiome_course_data): Lysine biosynthesis
Organism: an organism or community that the file does not name
7 reactions and 5 genes.
The model file names no subsystems; reactions are grouped by the subsystem or pathway that their identifiers have in BiGG, VMH, KEGG or MetaCyc, so a group may be only a fragment of its pathway.

1. Dihydrodipicolinate reductase (NADH) reversible, EC 1.3.1.26
   2,3-Dihydrodipicolinate + H+ + NADH -> NAD+ + 2,3,4,5-Tetrahydrodipicolinate  (cytosol)
   Genes: k141_79_207
   MetaNetX MNXR134417

2. L-2,3,4,5-tetrahydrodipicolinate N2-acetyltransferase, EC 2.3.1.-, 2.3.1.89
   Acetyl-CoA + H2O + 2,3,4,5-Tetrahydrodipicolinate <-> CoA + N-Acetyl-L-2-amino-6-oxopimelate  (cytosol)
   Genes: k141_85_58
   Rhea 13085, 13086; KEGG R04364; MetaNetX MNXR95864

3. E N-acetyl-L,L-diaminopimelate aminotransferase, EC 2.6.1.-
   L-Glutamate + N-Acetyl-L-2-amino-6-oxopimelate <-> 2-Oxoglutarate + N6-Acetyl-LL-2,6-diaminoheptanedioate  (cytosol)
   Genes: k141_22_174
   Rhea 25315, 25316; KEGG R04467; MetaNetX MNXR95434

4. AACT
   Acetyl-CoA + 2-Oxoglutarate + H2O + 2 H+ <-> CoA + 2 Hydroxybutane 1 2 4 tricarboxylate C7H7O7  (cytosol)
   Genes: k141_79_250

5. HCITI
   2 Hydroxybutane 1 2 4 tricarboxylate C7H7O7 <-> Homoisocitrate C7H7O7  (cytosol)

6. HICITD
   Homoisocitrate C7H7O7 + NAD+ <-> 2 Oxoadipate + CO2 + 3 H+ + NADH  (cytosol)
   Genes: k141_79_250

7. N-acetyl-L,L-diaminopimelate deacetylase, EC 3.5.1.47
   H2O + N6-Acetyl-LL-2,6-diaminoheptanedioate <-> LL-2,6-Diaminoheptanedioate + Acetate  (cytosol)
   Genes: k141_97_164
   Rhea 20405, 20406; KEGG R02733; MetaNetX MNXR97140